Ubiquinone and other terpenoid-quinone biosynthesis in Enterococcus faecium 9730219 1
Subsystem of AGORA2 Enterococcus faecium 9730219 1, a genome-scale metabolic model of Enterococcus faecium 9730219 1, version 2.01. It holds 19 reactions and 2 genes.

1. isochorismate synthase, EC 5.4.99.6
   chorismate <=> Isochorismate  (cytosol)

2. 2 succinyl 6 hydroxy 2 4 cyclohexadiene 1 carboxylate synthase, EC 4.2.99.20, 2.2.1.9
   2-Oxoglutarate + proton + Isochorismate <=> 2-Succinyl-6-hydroxy-2,4-cyclohexadiene-1-carboxylate + Carbon dioxide + Pyruvate  (cytosol)

3. O-succinylbenzoate-CoA synthase, EC 4.2.1.-
   2-Succinyl-6-hydroxy-2,4-cyclohexadiene-1-carboxylate => Water + o-Succinylbenzoate  (cytosol)

4. o-succinylbenzoate-CoA ligase, EC 6.2.1.26
   ATP + Coenzyme A + o-Succinylbenzoate => AMP + Diphosphate + O-Succinylbenzoyl-CoA  (cytosol)

5. 1,4-dihydroxy-2-naphthoyl-CoA synthase
   proton + O-Succinylbenzoyl-CoA => 1,4-Dihydroxy-2-naphthoyl-CoA + Water  (cytosol)

6. 1,4-dihydroxy-2-naphthoyl-CoA hydrolase
   1,4-Dihydroxy-2-naphthoyl-CoA + Water => Coenzyme A + 1,4-Dihydroxy-2-naphthoate + proton  (cytosol)

7. 1,4-dihydroxy-2-naphthoate octaprenyltransferase
   1,4-Dihydroxy-2-naphthoate + all-trans-Octaprenyl diphosphate => 2-Demethylmenaquinone 8 + Carbon dioxide + proton + Diphosphate  (cytosol)
   Genes: 1157429.3.2557.peg

8. S-adenosylmethione:2-demthylmenaquinone methyltransferase (menaquinone 8)
   2-Demethylmenaquinone 8 + S-Adenosyl-L-methionine <=> S-Adenosyl-L-homocysteine + proton + Menaquinone 8  (cytosol)

9. S-adenosylmethione,2-demthylmenaquinone methyltransferase (menaquinone 7)
   S-Adenosyl-L-homocysteine + Menaquinol 7 + Nicotinamide adenine dinucleotide phosphate => 2-Demethylmenaquinone 7 + S-Adenosyl-L-methionine + Nicotinamide adenine dinucleotide phosphate - reduced  (cytosol)

10. 1,4-dihydroxy-2-naphthoate polyprenyltransferase, EC 2.5.1.74
   2-Demethylmenaquinone 7 + Carbon dioxide + Nicotinamide adenine dinucleotide - reduced + Diphosphate => 1,4-Dihydroxy-2-naphthoate + all-trans-Heptaprenyl diphosphate + Nicotinamide adenine dinucleotide  (cytosol)

11. 1,4-dihydroxy-2-naphthoate octaprenyltransferase, EC 2.5.1.74
   1,4-Dihydroxy-2-naphthoate + proton + all-trans-Octaprenyl diphosphate => 2-Demethylmenaquinol 8 + Carbon dioxide + Diphosphate  (cytosol)

12. S-adenosylmethione:2-demthylmenaquinole methyltransferase (menaquinone 8), EC 2.1.1.163
   2-Demethylmenaquinol 8 + S-Adenosyl-L-methionine => S-Adenosyl-L-homocysteine + proton + Menaquinol 8  (cytosol)

13. 3-Dimethylubiquinonol 3-methyltransferase, EC 2.1.1.64
   2-Octaprenyl-3-methyl-5-hydroxy-6-methoxy-1,4-benzoquinol + S-Adenosyl-L-methionine => S-Adenosyl-L-homocysteine + proton + Ubiquinol-8  (cytosol)

14. 2-Octaprenyl-6-methoxy-benzoquinol methylase, EC 2.1.1.201
   2-Octaprenyl-6-methoxy-1,4-benzoquinol + S-Adenosyl-L-methionine => 2-Octaprenyl-3-methyl-6-methoxy- 1,4-benzoquinol + S-Adenosyl-L-homocysteine + proton  (cytosol)

15. 2-Octaprenyl-3-methyl-6-methoxy-1,4-benzoquinol hydroxylase (anaerobic), EC 1.14.13.-
   2-Octaprenyl-3-methyl-6-methoxy- 1,4-benzoquinol + 2 ATP + 3 Water + Nicotinamide adenine dinucleotide => 2-Octaprenyl-3-methyl-5-hydroxy-6-methoxy-1,4-benzoquinol + 2 ADP + 3 proton + Nicotinamide adenine dinucleotide - reduced + 2 hydrogenphosphate  (cytosol)

16. naphthoate synthase, EC 4.1.3.36
   O-Succinylbenzoyl-CoA => Coenzyme A + 1,4-Dihydroxy-2-naphthoate  (cytosol)

17. 2-octaprenyl-6-methoxyphenol hydroxylase (anaerobic), EC 1.14.13.-
   2-Octaprenyl-6-methoxyphenol + 2 ATP + 3 Water + Nicotinamide adenine dinucleotide => 2-Octaprenyl-6-methoxy-1,4-benzoquinol + 2 ADP + 3 proton + Nicotinamide adenine dinucleotide - reduced + 2 hydrogenphosphate  (cytosol)

18. Octaprenyl-hydroxybenzoate decarboxylase, EC 4.1.1.-
   3-Octaprenyl-4-hydroxybenzoate + proton => 2-Octaprenylphenol + Carbon dioxide  (cytosol)
   Genes: 1157429.3.404_6.peg

19. 2-Octaprenylphenol hydroxylase (anaerobic)
   2-Octaprenylphenol + 2 ATP + 3 Water + Nicotinamide adenine dinucleotide => 2-Octaprenyl-6-hydroxyphenol + 2 ADP + 3 proton + Nicotinamide adenine dinucleotide - reduced + 2 hydrogenphosphate  (cytosol)

Genes: 1157429.3.2557.peg, 1157429.3.404_6.peg